Cardiolipin Biosynthesis CL(18:1(9Z)/18:2(9Z,12Z)/14:0/16:0) (SMP0214767)

Organism: Homo sapiens
Category: Metabolite Pathway / Metabolic

Description:
Cardiolipin (CL) is an important component of the inner mitochondrial membrane where it constitutes about 20% of the total lipid composition. It is essential for the optimal function of numerous enzymes that are involved in mitochondrial energy metabolism (Wikipedia). Cardiolipin biosynthesis occurs mainly in the mitochondria, but there also exists an alternative synthesis route for CDP-diacylglycerol that takes place in the endoplasmic reticulum. This second route may supplement this pathway. All membrane-localized enzymes are coloured dark green in the image. First, dihydroxyacetone phosphate (or glycerone phosphate) from glycolysis is used by the cytosolic enzyme glycerol-3-phosphate dehydrogenase [NAD(+)] to synthesize sn-glycerol 3-phosphate. Second, the mitochondrial outer membrane enzyme glycerol-3-phosphate acyltransferase esterifies an acyl-group to the sn-1 position of sn-glycerol 3-phosphate to form 1-acyl-sn-glycerol 3-phosphate (lysophosphatidic acid or LPA). Third, the enzyme 1-acyl-sn-glycerol-3-phosphate acyltransferase converts LPA into phosphatidic acid (PA or 1,2-diacyl-sn-glycerol 3-phosphate) by esterifying an acyl-group to the sn-2 position of the glycerol backbone. PA is then transferred to the inner mitochondrial membrane to continue cardiolipin synthesis. Fourth, magnesium-dependent phosphatidate cytidylyltransferase catalyzes the conversion of PA into CDP-diacylglycerol. Fifth, CDP-diacylglycerol--glycerol-3-phosphate 3-phosphatidyltransferase synthesizes phosphatidylglycerophosphate (PGP). Sixth, phosphatidylglycerophosphatase and protein-tyrosine phosphatase dephosphorylates PGP to form phosphatidylglycerol (PG). Last, cardiolipin synthase catalyzes the synthesis of cardiolipin by transferring a phosphatidyl group from a second CDP-diacylglycerol to PG. It requires a divalent metal cation cofactor.

Proteins:
Glycerol-3-phosphate dehydrogenase [NAD(+)], cytoplasmic (GPD1, P21695); 1-Acyl-sn-glycerol-3-phosphate acyltransferase epsilon (AGPAT5, Q9NUQ2); Phosphatidate cytidylyltransferase 2 (CDS2, O95674); CDP-diacylglycerol--glycerol-3-phosphate 3-phosphatidyltransferase, mitochondrial (PGS1, Q32NB8); Phosphatidylglycerophosphatase and protein-tyrosine phosphatase 1 (PTPMT1, Q8WUK0); Cardiolipin synthase (CRLS1, Q9UJA2); Glycerol-3-phosphate acyltransferase

Genes in the diagram:
GPAM

Metabolites:
CDP-DG(14:0/16:0); CDP-DG(18:1(9Z)/18:2(9Z,12Z)); Coenzyme A; Cytidine monophosphate; Cytidine triphosphate; Dihydroxyacetone phosphate; Glycerol 3-phosphate; Hydrogen Ion; Linoleoyl-CoA; LysoPA(18:1(9Z)/0:0); NAD; NADH; Oleoyl-CoA; PA(18:1(9Z)/18:2(9Z,12Z)); PG(16:0/16:0); PGP(18:1(9Z)/18:2(9Z,12Z)); Phosphate; Pyrophosphate; Water

Reactions among these elements:
1. Dihydroxyacetone phosphate + NADH => Glycerol 3-phosphate + NAD; enzyme: Glycerol-3-phosphate dehydrogenase [NAD(+)], cytoplasmic (GPD1)
2. Oleoyl-CoA + Glycerol 3-phosphate => Coenzyme A + LysoPA(18:1(9Z)/0:0); enzyme: Glycerol-3-phosphate acyltransferase (GPAM), glycerol-3-phosphate acyltransferase
3. LysoPA(18:1(9Z)/0:0) + Linoleoyl-CoA => PA(18:1(9Z)/18:2(9Z,12Z)) + Coenzyme A; enzyme: 1-Acyl-sn-glycerol-3-phosphate acyltransferase epsilon (AGPAT5)
4. Cytidine triphosphate + PA(18:1(9Z)/18:2(9Z,12Z)) => Pyrophosphate + CDP-DG(18:1(9Z)/18:2(9Z,12Z)); enzyme: Phosphatidate cytidylyltransferase 2 (CDS2)
5. CDP-DG(18:1(9Z)/18:2(9Z,12Z)) + Glycerol 3-phosphate => PGP(18:1(9Z)/18:2(9Z,12Z)) + Cytidine monophosphate; enzyme: CDP-diacylglycerol--glycerol-3-phosphate 3-phosphatidyltransferase, mitochondrial (PGS1)

References:
PMID 16678169, PMID 21173190, PMID 22409430, PMID 18238778, PMID 16460752, PMID 24549054, PMID 7772607, PMID 14702039, PMID 17974005